Fructose and mannose metabolism - Ralstonia pickettii 12J
KEGG pathway rpi00051
Organism: Ralstonia pickettii 12J (Prokaryotes > Bacteria > Betaproteobacteria > Ralstonia)
Genes are placed on KEGG's reference pathway by orthology. The organism may not use every step.
Class: Metabolism > Carbohydrate metabolism

[GDP-Man biosynthesis, Fru-6P => GDP-Man (module M01000, complete in this genome)]
(1) D-Fructose 6-phosphate <=> D-Mannose 6-phosphate. D-Mannose 6-phosphate <=> D-Fructose 6-phosphate (R00772, EC 5.3.1.8). Catalysed by mannose-1-phosphate guanylyltransferase / mannose-6-phosphate isomerase: Rpic_1164.
(2) D-Mannose 6-phosphate <=> D-Mannose 1-phosphate (R01818, EC 5.4.2.8). Catalysed by phosphomannomutase / phosphoglucomutase: Rpic_0641.
(3) D-Mannose 1-phosphate => GDP-mannose. GTP + D-Mannose 1-phosphate <=> Diphosphate + GDP-mannose (R00885, EC 2.7.7.13). Catalysed by mannose-1-phosphate guanylyltransferase / mannose-6-phosphate isomerase: Rpic_1164.

[GDP-6-deoxy-Tal biosynthesis, GDP-Man => GDP-6-deoxy-Tal (module M01019, complete in this genome)]
(1) GDP-mannose => GDP-4-dehydro-6-deoxy-D-mannose. GDP-mannose <=> GDP-4-dehydro-6-deoxy-D-mannose + H2O (R00888, EC 4.2.1.47). Catalysed by GDPmannose 4,6-dehydratase: Rpic_1158.
(2) GDP-4-dehydro-6-deoxy-D-mannose => GDP-6-deoxy-D-talose. GDP-6-deoxy-D-talose + NAD+ <=> GDP-4-dehydro-6-deoxy-D-mannose + NADH + H+ (R03396, EC 1.1.1.135). Catalysed by GDP-6-deoxy-D-talose 4-dehydrogenase: Rpic_1157. Alternatively: GDP-6-deoxy-D-talose + NADP+ <=> GDP-4-dehydro-6-deoxy-D-mannose + NADPH + H+ (R03398, EC 1.1.1.135). Catalysed by GDP-6-deoxy-D-talose 4-dehydrogenase: Rpic_1157.

[Further reactions]
D-Fructose 6-phosphate => D-Fructose 1,6-bisphosphate. ATP + D-Fructose 6-phosphate <=> ADP + D-Fructose 1,6-bisphosphate (R00756, EC 2.7.1.11). Catalysed by 6-phosphofructokinase 2: Rpic_4388.
D-Fructose 1,6-bisphosphate => D-Fructose 6-phosphate. D-Fructose 1,6-bisphosphate + H2O <=> D-Fructose 6-phosphate + Orthophosphate (R00762, EC 3.1.3.11). Catalysed by fructose-1,6-bisphosphatase I: Rpic_2266.
D-Fructose 1,6-bisphosphate <=> D-Glyceraldehyde 3-phosphate. D-Fructose 1,6-bisphosphate <=> Glycerone phosphate + D-Glyceraldehyde 3-phosphate (R01068, EC 4.1.2.13). Catalysed by fructose-bisphosphate aldolase, class II: Rpic_0493.
D-Glyceraldehyde 3-phosphate <=> Glycerone phosphate (R01015, EC 5.3.1.1). Catalysed by triosephosphate isomerase (TIM): Rpic_2216.
D-Fructose 1-phosphate <=> Glycerone phosphate + D-Glyceraldehyde (R02568, EC 4.1.2.13). Catalysed by fructose-bisphosphate aldolase, class II: Rpic_0493.
D-Fructose 1-phosphate => D-Fructose 1,6-bisphosphate. ATP + D-Fructose 1-phosphate <=> ADP + D-Fructose 1,6-bisphosphate (R13203, EC 2.7.1.56). Catalysed by 1-phosphofructokinase: Rpic_3109.
D-Fructose => D-Fructose 1-phosphate. Protein N(pi)-phospho-L-histidine + D-Fructose <=> Protein histidine + D-Fructose 1-phosphate (R03232, EC 2.7.1.202). Catalysed by fructose PTS system EIIB component: Rpic_3110.
D-Mannose => D-Mannose 6-phosphate. Protein N(pi)-phospho-L-histidine + D-Mannose <=> Protein histidine + D-Mannose 6-phosphate (R02630, EC 2.7.1.191). Catalysed by mannose PTS system EIIA component: Rpic_0202.
(Alginate)n <=> Oligouronide with 4-deoxy-alpha-L-erythro-hex-4-enopyranuronosyl group (R03706, EC 4.2.2.3). Catalysed by poly(beta-D-mannuronate) lyase: Rpic_3571.
2,4-Diketo-3-deoxy-L-fuconate => (S)-Lactate. 2,4-Diketo-3-deoxy-L-fuconate + H2O <=> (S)-Lactate + Pyruvate (R10691, EC 3.7.1.26). Catalysed by 2,4-didehydro-3-deoxy-L-rhamnonate hydrolase: Rpic_4018.

[Modules complete in this genome]
GDP-Man biosynthesis, Fru-6P => GDP-Man (M01000)
GDP-6-deoxy-Tal biosynthesis, GDP-Man => GDP-6-deoxy-Tal (M01019)
